KBase model GCF_000214375.1: Glycine, serine and threonine metabolism
Organism: Treponema primitia ZAS-2
17 reactions and 19 genes.
The model file names no subsystems; reactions are grouped by the subsystem or pathway that their identifiers have in BiGG, VMH, KEGG or MetaCyc, so a group may be only a fragment of its pathway.

1. ATP:L-aspartate 4-phosphotransferase, EC 2.7.2.4
   ATP + L-Aspartate <-> ADP + 4-Phospho-L-aspartate  (cytosol)
   Genes: TREPR_RS06190 and TREPR_RS05345

2. L-Aspartate-4-semialdehyde:NADP+ oxidoreductase (phosphorylating), EC 1.2.1.11
   NADPH + H+ + 4-Phospho-L-aspartate -> NADP + Phosphate + L-Aspartate4-semialdehyde  (cytosol)
   Genes: TREPR_RS05330

3. L-Homoserine:NAD+ oxidoreductase, EC 1.1.1.3
   NAD + L-Homoserine <-> NADH + H+ + L-Aspartate4-semialdehyde  (cytosol)
   Genes: TREPR_RS06190

4. L-Homoserine:NADP+ oxidoreductase, EC 1.1.1.3
   NADP + L-Homoserine <-> NADPH + H+ + L-Aspartate4-semialdehyde  (cytosol)
   Genes: TREPR_RS06190

5. ATP:(R)-glycerate 3-phosphotransferase, EC 2.7.1.31
   ATP + Glycerate <-> ADP + H+ + 3-Phosphoglycerate  (cytosol)
   Genes: TREPR_RS10695

6. 3-Phospho-D-glycerate:NAD+ 2-oxidoreductase, EC 1.1.1.95
   NAD + 3-Phosphoglycerate <-> NADH + H+ + 3-Phosphonooxypyruvate  (cytosol)
   Genes: TREPR_RS01620 and TREPR_RS09950

7. 3-Phosphoserine:2-oxoglutarate aminotransferase, EC 2.6.1.52
   2-Oxoglutarate + phosphoserine <-> L-Glutamate + 3-Phosphonooxypyruvate  (cytosol)
   Genes: TREPR_RS01615

8. ATP:L-homoserine O-phosphotransferase, EC 2.7.1.39
   ATP + L-Homoserine <-> ADP + H+ + O-Phospho-L-homoserine  (cytosol)
   Genes: TREPR_RS05020

9. O-phospho-L-homoserine phosphate-lyase (adding water;L-threonine-forming), EC 4.2.3.1, 4.2.99.2
   H2O + O-Phospho-L-homoserine -> Phosphate + L-Threonine  (cytosol)
   Genes: TREPR_RS00105 and TREPR_RS00065 and TREPR_RS17035

10. L-threonine acetaldehyde-lyase (glycine-forming), EC 4.1.2.5
   L-Threonine <-> Glycine + Acetaldehyde  (cytosol)
   Genes: TREPR_RS13870

11. glycine:lipoylprotein oxidoreductase (decarboxylating and acceptor-aminomethylating), EC 1.4.4.2
   Glycine + H+ + Lipoylprotein -> CO2 + S-Aminomethyldihydrolipoylprotein  (cytosol)
   Genes: TREPR_RS01460 or TREPR_RS01455

12. S-aminomethyldihydrolipoylprotein:(6S)-tetrahydrofolate aminomethyltransferase (ammonia-forming), EC 2.1.2.10
   Tetrahydrofolate + S-Aminomethyldihydrolipoylprotein -> NH3 + 5-10-Methylenetetrahydrofolate + Dihydrolipolprotein  (cytosol)
   Genes: TREPR_RS01450 and TREPR_RS01445

13. dihydrolipoylprotein:NAD+ oxidoreductase, EC 1.8.1.4
   NAD + Dihydrolipolprotein <-> NADH + H+ + Lipoylprotein  (cytosol)
   Genes: TREPR_RS01450 or (TREPR_RS01455 and TREPR_RS01450 and TREPR_RS01460)

14. Succinyl-CoA:glycine C-succinyl-transferase(decarboxylating), EC 2.3.1.37
   Glycine + H+ + Succinyl-CoA -> CoA + CO2 + 5-Aminolevulinate  (cytosol)

15. D-serine ammonia-lyase, EC 4.3.1.18
   D-Serine -> NH3 + Pyruvate  (cytosol)
   Genes: TREPR_RS16845

16. O-phospho-L-serine phosphohydrolase, EC 3.1.3.3
   H2O + phosphoserine -> Phosphate + L-Serine  (cytosol)

17. L-serine hydro-lyase [adding 1-C-(indol-3-yl)glycerol 3-phosphate; L-tryptophan and glyceraldehyde-3-phosphate-forming], EC 4.2.1.20
   L-Serine + Indoleglycerol phosphate -> H2O + L-Tryptophan + Glyceraldehyde3-phosphate  (cytosol)
   Genes: TREPR_RS17200 and TREPR_RS17195